One subsystem of 1261060.4 (emmamglass/bacterialvaginosis_interactions), a genome-scale metabolic model of Gardnerella vaginalis JCP7672: 8 reactions and 6 genes.
The model file names no subsystems; reactions are grouped by the subsystem or pathway that their identifiers have in BiGG, VMH, KEGG or MetaCyc, so a group may be only a fragment of its pathway.
The model names genes by KEGG entries, such as slac:SKTS_14590. These are probably homologs, not this organism's own genes.

1. Udp-N-Acetylmuramoyl-L-Alanyl-D-Glutamyl-L-Lysine:Alanyl-D-Alanine Ligase (Adp-Forming), EC 6.3.2.10
   UDP-N-acetylmuramoyl-L-alanyl-D-glutamyl-L-lysine + ATP + Ala-Ala <-> UDP-N-acetylmuramoyl-L-alanyl-D-glutamyl-L-lysyl-D-alanyl-D-alanine + ADP + Phosphate + H+  (cytosol)
   Genes: slac:SKTS_14590 or gvg:HMPREF0421_20470

2. Undecaprenyl-diphosphate phosphohydrolase, EC 3.6.1.27
   Bactoprenyl diphosphate + H2O -> Phosphate + 2 H+ + Undecaprenylphosphate  (cytosol)
   Genes: lje:BUE77_02575

3. Udpmurac(Oyl-L-Ala-D-Gamma-Glu-L-Lys-D-Ala-D-Ala):Undecaprenyl-Phosphate Phospho-N-Acetylmuramoyl-Pentapeptide-Transferase, EC 2.7.8.13
   UDPMurAc(oyl-L-Ala-D-gamma-Glu-L-Lys-D-Ala-D-Ala) + Undecaprenylphosphate <-> MurAc(oyl-L-Ala-D-gamma-Glu-L-Lys-D-Ala-D-Ala)-diphospho- undecaprenol + UMP  (cytosol)
   Genes: gvh:HMPREF9231_1086

4. Udp-N-Acetylmuramoyl-L-Alanyl-Gamma-D-Glutamyl-Meso-2,6-Diaminopimeloyl-D-Alanyl-D-Alanine:Undecaprenyl-Phosphate Phospho-N-Acetylmuramoyl-Pentapeptide-Transferase, EC 2.7.8.13
   Undecaprenylphosphate + UDP-N-acetylmuramoyl-L-alanyl-D-glutamyl-6-carboxy-L-lysyl-D-alanyl- D-alanine <-> UMP + Undecaprenyl-diphospho-N-acetylmuramoyl-L-alanyl-D-glutamyl-meso-2-6-diaminopimeloyl-D-alanyl-D-alanine  (cytosol)
   Genes: gvh:HMPREF9231_1086

5. Udp-N-Acetyl-D-Glucosamine:Undecaprenyl-Diphospho-N-Acetylmuramoyl-L-Alanyl-Gamma-D-Glutamyl-Meso-2,6-Diaminopimeloyl-D-Alanyl-D-Alanine 4-Beta-N-Acetylglucosaminlytransferase, EC 2.4.1.227
   Undecaprenyl-diphospho-N-acetylmuramoyl-L-alanyl-D-glutamyl-meso-2-6-diaminopimeloyl-D-alanyl-D-alanine + UDP-N-acetylglucosamine <-> Undecaprenyl-diphospho-N-acetylmuramoyl--N-acetylglucosamine-L-ala-D-glu-meso-2-6-diaminopimeloyl-D-ala-D-ala + UDP  (cytosol)
   Genes: gvh:HMPREF9231_1083 or lxy:O159_16300

6. Udp-N-Acetyl-D-Glucosamine:N-Acetyl-Alpha-D-Muramyl(Oyl-L-Ala-Gamma-D-Glu-L-Lys-D-Ala-D-Ala)-Diphosphoundecaprenol 4-Beta-N-Acetylglucosaminlytransferase, EC 2.4.1.227
   MurAc(oyl-L-Ala-D-gamma-Glu-L-Lys-D-Ala-D-Ala)-diphospho- undecaprenol + UDP-N-acetylglucosamine <-> Undecaprenyl-diphospho-N-acetylmuramoyl-(N-acetylglucosamine)-L-alanyl-gamma-D-glutamyl-L-lysyl-D-alanyl-D-alanine + UDP  (cytosol)
   Genes: gvh:HMPREF9231_1083 or lxy:O159_16300

7. UDP-N-acetylmuramoyl-L-alanyl-D-glutamate:L-lysine ligase, EC 6.3.2.7
   L-Lysine + ATP + UDP-N-acetylmuramoyl-L-alanyl-D-glutamate -> UDP-N-acetylmuramoyl-L-alanyl-gamma-D-glutamyl-L-lysine + ADP + Phosphate + H+  (cytosol)

8. UDP-N-acetylmuramoyl-L-alanyl-D-glutamyl-L-lysine:alanyl-D-alanine, EC 6.3.2.10
   ATP + Ala-Ala + UDP-N-acetylmuramoyl-L-alanyl-gamma-D-glutamyl-L-lysine -> UDPMurAc(oyl-L-Ala-D-gamma-Glu-L-Lys-D-Ala-D-Ala) + ADP + Phosphate + H+  (cytosol)

Subsystem: Peptidoglycan biosynthesis